Cardiolipin Biosynthesis CL(i-12:0/i-18:0/i-19:0/i-20:0) (SMP0053248, PW054156)

Organism: Homo sapiens
Category: Disease

Description:
Cardiolipin (CL) is an important component of the inner mitochondrial membrane where it constitutes about 20% of the total lipid composition. It is essential for the optimal function of numerous enzymes that are involved in mitochondrial energy metabolism. (Wikipedia) Cardiolipin biosynthesis occurs mainly in the mitochondria, but there also exists an alternative synthesis route for CDP-diacylglycerol that takes place in the endoplasmic reticulum. This second route may supplement this pathway. All membrane-localized enzymes are coloured dark green in the image. First, dihydroxyacetone phosphate (or glycerone phosphate) from glycolysis is used by the cytosolic enzyme glycerol-3-phosphate dehydrogenase [NAD(+)] to synthesize sn-glycerol 3-phosphate. Second, the mitochondrial outer membrane enzyme glycerol-3-phosphate acyltransferase esterifies an acyl-group to the sn-1 position of sn-glycerol 3-phosphate to form 1-acyl-sn-glycerol 3-phosphate (lysophosphatidic acid or LPA). Third, the enzyme 1-acyl-sn-glycerol-3-phosphate acyltransferase converts LPA into phosphatidic acid (PA or 1,2-diacyl-sn-glycerol 3-phosphate) by esterifying an acyl-group to the sn-2 position of the glycerol backbone. PA is then transferred to the inner mitochondrial membrane to continue cardiolipin synthesis. Fourth, magnesium-dependent phosphatidate cytidylyltransferase catalyzes the conversion of PA into CDP-diacylglycerol. Fifth, CDP-diacylglycerol--glycerol-3-phosphate 3-phosphatidyltransferase synthesizes phosphatidylglycerophosphate (PGP). Sixth, phosphatidylglycerophosphatase and protein-tyrosine phosphatase dephosphorylates PGP to form phosphatidylglycerol (PG). Last, cardiolipin synthase catalyzes the synthesis of cardiolipin by transferring a phosphatidyl group from a second CDP-diacylglycerol to PG. It requires a divalent metal cation cofactor. Newly synthesized cardiolipins undergo remodeling, a process carried out by the enzyme tafazzin. A mutated tafazzin gene disrupts this post-synthetic remodeling and causes Barth syndrome (BTHS), an X-linked human disease (PMID: 16973164). BTHS patients seem to lack acyl specificity and consequently, many potential cardiolipin species can exist (PMID: 16226238).

Reactions:
1. NADH + Dihydroxyacetone phosphate + Hydrogen Ion => NAD + Glycerol 3-phosphate; catalyst: Glycerol-3-phosphate dehydrogenase [NAD(+)], cytoplasmic (GPD1)
2. Isododecanoyl-CoA + Glycerol 3-phosphate => Coenzyme A + LPA(i-12:0/0:0); catalyst: Glycerol-3-phosphate acyltransferase 1, mitochondrial (GPAM)
3. LPA(i-12:0/0:0) + Isooctadecanoyl-CoA => Coenzyme A + PA(i-12:0/i-18:0); catalyst: 1-acyl-sn-glycerol-3-phosphate acyltransferase epsilon (AGPAT5)
4. Cytidine triphosphate + PA(i-12:0/i-18:0) => CDP-DG(i-12:0/i-18:0) + Pyrophosphate; catalyst: Phosphatidate cytidylyltransferase 2 (CDS2); EC 2.7.7.41
5. CDP-DG(i-12:0/i-18:0) + Glycerol 3-phosphate => Cytidine monophosphate + PGP(i-12:0/i-18:0); catalyst: CDP-diacylglycerol--glycerol-3-phosphate 3-phosphatidyltransferase, mitochondrial (PGS1); EC 2.7.8.5
6. Water + PGP(i-12:0/i-18:0) => PG(i-12:0/i-18:0) + Phosphate; catalyst: Phosphatidylglycerophosphatase and protein-tyrosine phosphatase 1 (PTPMT1)
7. CDP-DG(i-19:0/i-20:0) + PG(i-12:0/i-18:0) => Cytidine monophosphate + CL(i-12:0/i-18:0/i-19:0/i-20:0); catalyst: Cardiolipin synthase (CRLS1)

Linked pathways:
Glycolysis via Dihydroxyacetone phosphate

Proteins:
Phosphatidate cytidylyltransferase 2 (CDS2, O95674); Cardiolipin synthase (CRLS1, Q9UJA2); CDP-diacylglycerol--glycerol-3-phosphate 3-phosphatidyltransferase, mitochondrial (PGS1, Q32NB8); Glycerol-3-phosphate acyltransferase 1, mitochondrial (GPAM, Q9HCL2); Glycerol-3-phosphate dehydrogenase [NAD(+)], cytoplasmic (GPD1, P21695); Phosphatidylglycerophosphatase and protein-tyrosine phosphatase 1 (PTPMT1, Q8WUK0); 1-acyl-sn-glycerol-3-phosphate acyltransferase epsilon (AGPAT5, Q9NUQ2)

Metabolites:
CDP-DG(i-12:0/i-18:0); CDP-DG(i-19:0/i-20:0); CL(i-12:0/i-18:0/i-19:0/i-20:0); Coenzyme A; Cytidine monophosphate; Cytidine triphosphate; Dihydroxyacetone phosphate; Glycerol 3-phosphate; Hydrogen Ion; Isododecanoyl-CoA; Isooctadecanoyl-CoA; LPA(i-12:0/0:0); NAD; NADH; PA(i-12:0/i-18:0); PG(i-12:0/i-18:0); PGP(i-12:0/i-18:0); Phosphate; Pyrophosphate; Water

References:
PMID 16678169, PMID 21173190, PMID 22409430, PMID 18238778, PMID 16460752, PMID 24549054, PMID 7772607, PMID 14702039, PMID 17974005